One subsystem of 2702.104 (emmamglass/bacterialvaginosis_interactions), a genome-scale metabolic model of Gardnerella vaginalis: 30 reactions and 34 genes.
The model file names no subsystems; reactions are grouped by the subsystem or pathway that their identifiers have in BiGG, VMH, KEGG or MetaCyc, so a group may be only a fragment of its pathway.
Gene identifiers with a prefix, such as bla:BLA_0674, appear to be sequence matches in KEGG and can belong to other species.

1. OPRT, EC 2.4.2.10
   Orotidylic acid + PPi + H+ <=> Orotate + PRPP  (cytosol)
   Genes: bla:BLA_0674 or ops:A8A54_02850 or gvh:HMPREF9231_0811

2. UMP diphosphorylase, EC 2.4.2.9
   Uracil + PRPP => PPi + H+ + UMP  (cytosol)
   Genes: gvg:HMPREF0421_20089

3. Ump Kinase, EC 2.7.4.14, 2.7.4.22, 2.7.4.4
   ATP + H+ + UMP <=> UDP + ADP  (cytosol)
   Genes: ske:Sked_19860 or gvg:HMPREF0421_20809

4. dTTP:uridine 5'-phosphotransferase, EC 2.7.1.48
   Uridine + TTP <=> H+ + UMP + dTDP  (cytosol)

5. dUTP:uridine 5'-phosphotransferase, EC 2.7.1.48
   Uridine + dUTP <=> H+ + UMP + dUDP  (cytosol)

6. 2'-Deoxyuridine 5'-diphosphate:oxidized-thioredoxin, EC 1.17.4.1
   UDP + trdrd <=> dUDP + H2O + trdox  (cytosol)
   Genes: mev:Metev_0772 or gvg:HMPREF0421_21332 or gvg:HMPREF0421_21333

7. ATP:dUMP phosphotransferase, EC 2.7.4.4, 2.7.4.9
   ATP + H+ + dUMP <=> ADP + dUDP  (cytosol)
   Genes: gvh:HMPREF9231_1283

8. Thioredoxin Reductase (Nadph), EC 1.6.4.5, 1.8.1.9
   trdox + NADPH + H+ <=> trdrd + NADP  (cytosol)
   Genes: tac:Ta0984 or cmr:Cycma_1744 or gvg:HMPREF0421_20118 or tsm:ASU32_13775

9. 2'-Deoxycytidine diphosphate:oxidized-thioredoxin 2'-oxidoreductase, EC 1.17.4.1
   CDP + trdrd <=> H2O + dCDP + trdox  (cytosol)
   Genes: mev:Metev_0772 or gvg:HMPREF0421_21332 or gvg:HMPREF0421_21333

10. Cytidylate Kinase, EC 2.7.4.14, 2.7.4.25
   dCMP + ATP + H+ <=> dCDP + ADP  (cytosol)
   Genes: ske:Sked_19860

11. Thymidylate Kinase, EC 2.7.4.12, 2.7.4.13, 2.7.4.9
   ATP + H+ + dTMP <=> dTDP + ADP  (cytosol)
   Genes: gvh:HMPREF9231_1283

12. (S)-dihydroorotate:quinone oxidoreductase, EC 1.3.5.2
   S-Dihydroorotate + Chinone <=> Quinol + Orotate  (cytosol)
   Genes: gvh:HMPREF9231_1161

13. (S)-Dihydroorotate:Nad+ Oxidoreductase, EC 1.3.1.14, 1.3.3.2
   NAD + S-Dihydroorotate <=> NADH + H+ + Orotate  (cytosol)
   Genes: gvg:HMPREF0421_20752

14. ODCase, EC 4.1.1.23
   H+ + Orotidylic acid => CO2 + UMP  (cytosol)
   Genes: gvg:HMPREF0421_20759 or gvg:HMPREF0421_20750

15. CARBPSYN-RXN, EC 6.3.5.5
   H2CO3 + H2O + 2 ATP + L-Glutamine => Carbamoylphosphate + 2 ADP + Phosphate + L-Glutamate + 2 H+  (cytosol)
   Genes: gvh:HMPREF9231_0806 or haxi:HAALTHF_04080n or gvh:HMPREF9231_0807

16. ASPCARBTRANS-RXN, EC 2.1.3.2
   L-Aspartate + Carbamoylphosphate => N-Carbamoyl-L-aspartate + Phosphate + H+  (cytosol)
   Genes: gvg:HMPREF0421_20748

17. Dihydroorotase, EC 3.5.2.3
   H+ + N-Carbamoyl-L-aspartate <=> H2O + S-Dihydroorotate  (cytosol)
   Genes: gvg:HMPREF0421_20749

18. Cytidylate Kinase, EC 2.7.4.14, 2.7.4.25
   ATP + CMP + H+ <=> CDP + ADP  (cytosol)
   Genes: ske:Sked_19860

19. P1,P4-Bis(5'-Uridyl)-Tetraphosphate Uridylohydrolase, EC 3.6.1.17
   UppppU + H2O => UTP + H+ + UMP  (cytosol)
   Genes: pas:Pars_2202

20. CTP aminohydrolase, EC 3.5.4.13
   H2O + CTP + H+ <=> NH3 + UTP  (cytosol)
   Genes: gvg:HMPREF0421_20194

21. CTP synthase, EC 6.3.4.2
   H2O + ATP + L-Glutamine + UTP => ADP + Phosphate + L-Glutamate + CTP + 2 H+  (cytosol)
   Genes: gvg:HMPREF0421_21084

22. Utp:Ammonia Ligase (Adp-Forming), EC 6.3.4.2
   ATP + NH3 + UTP => ADP + Phosphate + CTP + 2 H+  (cytosol)
   Genes: gvg:HMPREF0421_21084

23. ATP:pseudouridine 5'-phosphotransferase, EC 2.7.1.83
   Pseudouridine + ATP <=> Pseudouridine 5'-phosphate + ADP + H+  (cytosol)
   Genes: gvg:HMPREF0421_21148

24. Cytidine ribohydrolase, EC 3.2.2.-, 3.2.2.8
   Cytidine + H2O <=> Cytosine + beta-D-Ribofuranose  (cytosol)
   Genes: mbj:KQ51_00964

25. Cytidine-5'-Monophosphate Phosphoribohydrolase, EC 3.2.2.10
   H2O + CMP <=> Cytosine + alpha-D-Ribose 5-phosphate  (cytosol)
   Genes: prag:EKN56_03970

26. Dctp Deaminase, EC 3.5.4.13
   dCTP + H2O + H+ <=> NH3 + dUTP  (cytosol)
   Genes: gvg:HMPREF0421_20194

27. Dutp Pyrophosphatase, EC 3.6.1.19, 3.6.1.23
   dUTP + H2O => PPi + 2 H+ + dUMP  (cytosol)
   Genes: gvg:HMPREF0421_20624 or gvh:HMPREF9231_1158 or cst:CLOST_0588

28. 5,10-Methylenetetrahydrofolate:dUMP C-methyltransferase, EC 2.1.1.45
   dUMP + 5-10-Methylenetetrahydrofolate => dTMP + Dihydrofolate  (cytosol)
   Genes: gvg:HMPREF0421_20547

29. deoxyuridine:orthophosphate 2-deoxy-D-ribosyltransferase, EC 2.4.2.1, 2.4.2.23, 2.4.2.3
   Deoxyuridine + Phosphate <=> deoxyribose-1-phosphate + Uracil  (cytosol)
   Genes: psyt:DSAG12_03462

30. Uridine:Phosphate Alpha-D-Ribosyltransferase, EC 2.4.2.2, 2.4.2.3
   Uridine + Phosphate <=> Uracil + Ribose 1-phosphate  (cytosol)
   Genes: psyt:DSAG12_03462

Genes: bla:BLA_0674, ops:A8A54_02850, gvh:HMPREF9231_0811, gvg:HMPREF0421_20759, gvg:HMPREF0421_20750, gvh:HMPREF9231_0806, haxi:HAALTHF_04080n, gvh:HMPREF9231_0807, ske:Sked_19860, gvg:HMPREF0421_20809, pas:Pars_2202, tac:Ta0984, cmr:Cycma_1744, gvg:HMPREF0421_20118, tsm:ASU32_13775, gvg:HMPREF0421_20547, gvg:HMPREF0421_21148, gvg:HMPREF0421_20624, gvh:HMPREF9231_1158, cst:CLOST_0588, gvh:HMPREF9231_1161, mbj:KQ51_00964, gvg:HMPREF0421_20748, prag:EKN56_03970, mev:Metev_0772, gvg:HMPREF0421_21332, gvg:HMPREF0421_21333, gvg:HMPREF0421_20089, gvg:HMPREF0421_20194, gvg:HMPREF0421_20752, gvg:HMPREF0421_20749, gvh:HMPREF9231_1283, gvg:HMPREF0421_21084, psyt:DSAG12_03462

Subsystem: Pyrimidine metabolism